One subsystem of SRR9222511.asm1 (Gibbons-Lab/2021_microbiome_course_data), a genome-scale metabolic model of an organism or community that the file does not name: 95 reactions and 3 genes.
The model file names no subsystems; reactions are grouped by the subsystem or pathway that their identifiers have in BiGG, VMH, KEGG or MetaCyc, so a group may be only a fragment of its pathway.

1. 3 Hydroxyacyl ACPCoA Transacylase
   (R)-3-Hydroxyoctanoyl-[acyl-carrier protein] + CoA ⇌ Acyl carrier protein + (R)-Hydroxyoctanoyl-CoA  (cytosol)
   MetaNetX MNXR94875

2. 3 hydroxyacyl Coa dehydratase   3R  3 hydroxyoctanoyl CoA
   (R)-Hydroxyoctanoyl-CoA ⇌ H2O + Trans-Oct-2-enoyl-CoA  (cytosol)
   Genes: k141_2549_52

3. R hydroxy acyl CoA thioesterase  C80
   (R)-Hydroxyoctanoyl-CoA + H2O → 3 hydroxyoctanoic acid + CoA + H+  (cytosol)

4. R 3 Hydroxyacid Acyl CoA Synthetase  C80
   3 hydroxyoctanoic acid + ATP + CoA → (R)-Hydroxyoctanoyl-CoA + AMP + Diphosphate  (cytosol)
   Genes: k141_1141_61

5. 3R  3 Hydroxyacyl CoANADP oxidoreductase, EC 1.1.1.36
   3-Oxooctanoyl-CoA + H+ + NADPH ⇌ (R)-Hydroxyoctanoyl-CoA + NADP+  (cytosol)
   Genes: k141_2549_189
   MetaNetX MNXR104024

6. R 3 Hydroxyacid Acyl CoA Synthetase  C40
   ATP + (R)-3-Hydroxybutanoate + CoA → (R)-3-Hydroxybutyryl-CoA + AMP + Diphosphate  (cytosol)
   Genes: k141_1141_61

7. 3R  3 Hydroxyacyl CoANADP oxidoreductase, EC 1.1.1.36
   3-Oxodecanoyl-CoA + H+ + NADPH ⇌ (R)-Hydroxydecanoyl-CoA + NADP+  (cytosol)
   Genes: k141_2549_189
   MetaNetX MNXR104020

8. 3 hydroxyacyl Coa dehydratase   3R  3 hydroxydecanoyl CoA
   (R)-Hydroxydecanoyl-CoA ⇌ Trans-Dec-2-enoyl-CoA + H2O  (cytosol)
   Genes: k141_2549_52

9. R hydroxy acyl CoA thioesterase  C100
   (R)-Hydroxydecanoyl-CoA + H2O → 3 hydroxydecanoic acid + CoA + H+  (cytosol)

10. R 3 Hydroxyacid Acyl CoA Synthetase  C100
   3 hydroxydecanoic acid + ATP + CoA → (R)-Hydroxydecanoyl-CoA + AMP + Diphosphate  (cytosol)
   Genes: k141_1141_61

11. 3R  3 Hydroxyacyl CoANADP oxidoreductase
   3 oxo 4Z decenoyl CoA + H+ + NADPH ⇌ 3 Hydroxy 4Z decenoyl CoA + NADP+  (cytosol)
   Genes: k141_2549_189

12. 3 hydroxyacyl Coa dehydratase   R  3 hydroxy  4Z  decenyl CoA
   3 Hydroxy 4Z decenoyl CoA ⇌ 2 trans 4 cis decadienoyl CoA + H2O  (cytosol)
   Genes: k141_2549_52

13. R hydroxy phenyl acyl CoA thioesterase  C101
   3 Hydroxy 4Z decenoyl CoA + H2O → 3 Hydroxy 4Z decenic acid + CoA + H+  (cytosol)

14. R 3 Hydroxyacid Acyl CoA Synthetase  C101
   3 Hydroxy 4Z decenic acid + ATP + CoA → 3 Hydroxy 4Z decenoyl CoA + AMP + Diphosphate  (cytosol)
   Genes: k141_1141_61

15. R  Hydroxyacyl CoANADP oxidoreductase
   3-Oxododecanoyl-CoA + H+ + NADPH ⇌ (R)-3-Hydroxydodecanoyl-CoA + NADP+  (cytosol)
   Genes: k141_2549_189
   Rhea 45848, 45849; MetaNetX MNXR104021

16. 3 hydroxyacyl Coa dehydratase   3R  3 hydroxydodecanoyl CoA
   (R)-3-Hydroxydodecanoyl-CoA ⇌ Trans-Dodec-2-enoyl-CoA + H2O  (cytosol)
   Genes: k141_2549_52

17. R hydroxy acyl CoA thioesterase  C120
   (R)-3-Hydroxydodecanoyl-CoA + H2O → 3 Hydroxydodecanoic acid + CoA + H+  (cytosol)

18. R 3 Hydroxyacid Acyl CoA Synthetase  C120
   3 Hydroxydodecanoic acid + ATP + CoA → (R)-3-Hydroxydodecanoyl-CoA + AMP + Diphosphate  (cytosol)
   Genes: k141_1141_61

19. R  Hydroxyacyl CoANADP oxidoreductase
   3 oxo 5Z dodedecenyl CoA + H+ + NADPH ⇌ (R)-Hydroxydodecanoyl-5-en-CoA + NADP+  (cytosol)
   Genes: k141_2549_189

20. 3 hydroxyacyl Coa dehydratase   3R  3 hydroxy  5Z  dodedecenyl CoA
   (R)-Hydroxydodecanoyl-5-en-CoA ⇌ Trans cis dodedeca 2 5 dienoyl CoA + H2O  (cytosol)
   Genes: k141_2549_52

21. R hydroxy acyl CoA thioesterase  C121
   (R)-Hydroxydodecanoyl-5-en-CoA + H2O → 3 Hydroxydodecanoic 5 en acid + CoA + H+  (cytosol)

22. R 3 Hydroxyacid Acyl CoA Synthetase  C121
   3 Hydroxydodecanoic 5 en acid + ATP + CoA → (R)-Hydroxydodecanoyl-5-en-CoA + AMP + Diphosphate  (cytosol)
   Genes: k141_1141_61

23. R  Hydroxyacyl CoANADP oxidoreductase
   3 oxo 6Z dodedecenyl CoA + H+ + NADPH ⇌ 3 hydroxy 6Z dodedecenyl CoA + NADP+  (cytosol)
   Genes: k141_2549_189

24. 3 hydroxyacyl Coa dehydratase   R  3 hydroxy  6Z  dodedecenyl CoA
   3 hydroxy 6Z dodedecenyl CoA ⇌ Trans cis dodedec 2 6 dienoyl CoA + H2O  (cytosol)
   Genes: k141_2549_52

25. R hydroxy acyl CoA thioesterase  C121d6
   3 hydroxy 6Z dodedecenyl CoA + H2O → 3 Hydroxydodecanoic 6 en acid + CoA + H+  (cytosol)

26. R 3 Hydroxyacid Acyl CoA Synthetase  C121d6
   3 Hydroxydodecanoic 6 en acid + ATP + CoA → 3 hydroxy 6Z dodedecenyl CoA + AMP + Diphosphate  (cytosol)
   Genes: k141_1141_61

27. 3R  3 Hydroxyacyl CoANADP oxidoreductase, EC 1.1.1.36
   3-Oxotetradecanoyl-CoA + H+ + NADPH ⇌ (R)-3-hydroxytetradecanoyl-coa + NADP+  (cytosol)
   Genes: k141_2549_189
   MetaNetX MNXR104022

28. 3 hydroxyacyl Coa dehydratase   3R  3 hydroxytetradecanoyl CoA
   (R)-3-hydroxytetradecanoyl-coa ⇌ H2O + Trans-Tetradec-2-enoyl-CoA  (cytosol)
   Genes: k141_2549_52

29. R hydroxy acyl CoA thioesterase  C140
   (R)-3-hydroxytetradecanoyl-coa + H2O → 3 Hydroxytetradecanoic acid + CoA + H+  (cytosol)

30. R 3 Hydroxyacid Acyl CoA Synthetase  C140
   3 Hydroxytetradecanoic acid + ATP + CoA → (R)-3-hydroxytetradecanoyl-coa + AMP + Diphosphate  (cytosol)
   Genes: k141_1141_61

31. R  Hydroxyacyl CoANADP oxidoreductase
   3 oxo 5Z tetradecenyl CoA + H+ + NADPH ⇌ 3 hydroxy 5Z tetradecenyl CoA + NADP+  (cytosol)
   Genes: k141_2549_189

32. 3 hydroxyacyl Coa dehydratase   3R  3 hydroxy  5Z  tetradecenyl CoA
   3 hydroxy 5Z tetradecenyl CoA ⇌ H2O + Trans cis tetradeca 2 5 dienoyl CoA  (cytosol)
   Genes: k141_2549_52

33. R hydroxy acyl CoA thioesterase  C141
   3 hydroxy 5Z tetradecenyl CoA + H2O → 3 hydroxy 5Z tetradecenic acid + CoA + H+  (cytosol)

34. R 3 Hydroxyacid Acyl CoA Synthetase  C141
   3 hydroxy 5Z tetradecenic acid + ATP + CoA → 3 hydroxy 5Z tetradecenyl CoA + AMP + Diphosphate  (cytosol)
   Genes: k141_1141_61

35. R  Hydroxyacyl CoANADP oxidoreductase
   3 oxo 7Z tetradecenyl CoA + H+ + NADPH ⇌ (R)-3-hydroxy-cis-myristol-7-eoyl-CoA + NADP+  (cytosol)
   Genes: k141_2549_189

36. 3 hydroxyacyl Coa dehydratase   3R  3 hydroxy  7Z  tetradecenyl CoA
   (R)-3-hydroxy-cis-myristol-7-eoyl-CoA ⇌ H2O + Trans cis tetradeca 2 7 dienoyl CoA  (cytosol)
   Genes: k141_2549_52

37. R hydroxy acyl CoA thioesterase  C141
   (R)-3-hydroxy-cis-myristol-7-eoyl-CoA + H2O → 3 hydroxy cis myristol 7 en + CoA + H+  (cytosol)

38. R 3 Hydroxyacid Acyl CoA Synthetase  C141
   3 hydroxy cis myristol 7 en + ATP + CoA → (R)-3-hydroxy-cis-myristol-7-eoyl-CoA + AMP + Diphosphate  (cytosol)
   Genes: k141_1141_61

39. R  Hydroxyacyl CoANADP oxidoreductase
   3 oxo 5Z 8Z tetradec dienyl CoA + H+ + NADPH ⇌ 3 hydroxy 5Z 8Z tetradecedienyl CoA + NADP+  (cytosol)
   Genes: k141_2549_189

40. 3 hydroxyacyl Coa dehydratase   3R  3 hydroxy 5Z 8Z  tetradecedienyl CoA
   3 hydroxy 5Z 8Z tetradecedienyl CoA ⇌ H2O + Trans cis cis tetradec 2 5 8 trienoyl CoA  (cytosol)
   Genes: k141_2549_52

41. R hydroxy acyl CoA thioesterase  C142
   3 hydroxy 5Z 8Z tetradecedienyl CoA + H2O → 3 hydroxy 5Z 8Z tetradecedienic acid + CoA + H+  (cytosol)

42. R 3 Hydroxyacid Acyl CoA Synthetase  C142
   3 hydroxy 5Z 8Z tetradecedienic acid + ATP + CoA → 3 hydroxy 5Z 8Z tetradecedienyl CoA + AMP + Diphosphate  (cytosol)
   Genes: k141_1141_61

43. 3R  3 Hydroxyacyl CoANADP oxidoreductase, EC 1.1.1.36
   3-Oxohexanoyl-CoA + H+ + NADPH ⇌ (R)-Hydroxyhexanoyl-CoA + NADP+  (cytosol)
   Genes: k141_2549_189
   MetaNetX MNXR104023

44. 3 hydroxyacyl Coa dehydratase   3R  3 hydroxyhexanoyl CoA
   (R)-Hydroxyhexanoyl-CoA ⇌ H2O + Trans-Hex-2-enoyl-CoA  (cytosol)
   Genes: k141_2549_52

45. R hydroxy acyl CoA thioesterase  C60
   (R)-Hydroxyhexanoyl-CoA + H2O → 3 hydroxyhexanoic acid + CoA + H+  (cytosol)

46. R 3 Hydroxyacid Acyl CoA Synthetase  C60
   3 hydroxyhexanoic acid + ATP + CoA → (R)-Hydroxyhexanoyl-CoA + AMP + Diphosphate  (cytosol)
   Genes: k141_1141_61

47. 3R  3 Hydroxyacyl CoANADP oxidoreductase
   3 oxoheptanoyl CoA + H+ + NADPH ⇌ 3 Hydroxyheptanoyl CoA + NADP+  (cytosol)
   Genes: k141_2549_189

48. 3 hydroxyacyl Coa dehydratase   3R  3 hydroxyheptanoyl CoA
   3 Hydroxyheptanoyl CoA ⇌ H2O + Hep 2 enoyl CoA  (cytosol)
   Genes: k141_2549_52

49. R hydroxy acyl CoA thioesterase  C70
   3 Hydroxyheptanoyl CoA + H2O → 3 hydroxyheptanoic acid + CoA + H+  (cytosol)

50. R 3 Hydroxyacid Acyl CoA Synthetase  C70
   3 hydroxyheptanoic acid + ATP + CoA → 3 Hydroxyheptanoyl CoA + AMP + Diphosphate  (cytosol)
   Genes: k141_1141_61

51. 3R  3 Hydroxyacyl CoANADP oxidoreductase
   3 Oxononanoyl CoA + H+ + NADPH ⇌ 3 Hydroxynonanoyl CoA + NADP+  (cytosol)
   Genes: k141_2549_189

52. 3 hydroxyacyl Coa dehydratase   3R  3 hydroxynonanoyl CoA
   3 Hydroxynonanoyl CoA ⇌ H2O + Nona 2 enoyl CoA  (cytosol)
   Genes: k141_2549_52

53. R hydroxy acyl CoA thioesterase  C90
   3 Hydroxynonanoyl CoA + H2O → 3 hydroxynonanoic acid + CoA + H+  (cytosol)

54. R 3 Hydroxyacid Acyl CoA Synthetase  C90
   3 hydroxynonanoic acid + ATP + CoA → 3 Hydroxynonanoyl CoA + AMP + Diphosphate  (cytosol)
   Genes: k141_1141_61

55. R  Hydroxyacyl CoANADP oxidoreductase
   3 Oxophenyldecanoyl CoA + H+ + NADPH ⇌ 3 Hydroxyphenyldecanoyl CoA + NADP+  (cytosol)
   Genes: k141_2549_189

56. 3 hydroxyacyl Coa dehydratase   3R  3 hydroxyphenyldecanoyl CoA
   3 Hydroxyphenyldecanoyl CoA ⇌ H2O + Phenyl deca 2 enoyl CoA  (cytosol)
   Genes: k141_2549_52

57. R hydroxy phenyl acyl CoA thioesterase  Phenyl C100
   3 Hydroxyphenyldecanoyl CoA + H2O → 3 Hydroxy 10 phenyldecanoic acid + CoA + H+  (cytosol)

58. R 3 Hydroxyacid Acyl CoA Synthetase  Phenyl C100
   3 Hydroxy 10 phenyldecanoic acid + ATP + CoA → 3 Hydroxyphenyldecanoyl CoA + AMP + Diphosphate  (cytosol)
   Genes: k141_1141_61

59. R  Hydroxyacyl CoANADP oxidoreductase
   3 Oxophenylbutanoyl CoA + H+ + NADPH ⇌ 3 Hydroxyphenylbutanoyl CoA + NADP+  (cytosol)
   Genes: k141_2549_189

60. 3 hydroxyacyl Coa dehydratase   3R  3 hydroxyphenylbutanoyl CoA
   3 Hydroxyphenylbutanoyl CoA ⇌ H2O + 4 Phenyl but 2 enoyl CoA  (cytosol)
   Genes: k141_2549_52

61. R hydroxy phenyl acyl CoA thioesterase  Phenyl C40
   3 Hydroxyphenylbutanoyl CoA + H2O → 3 Hydroxyphenylbutanoic acid + CoA + H+  (cytosol)

62. R 3 Hydroxyacid Acyl CoA Synthetase  Phenyl C40
   3 Hydroxyphenylbutanoic acid + ATP + CoA → 3 Hydroxyphenylbutanoyl CoA + AMP + Diphosphate  (cytosol)
   Genes: k141_1141_61

63. R  Hydroxyacyl CoANADP oxidoreductase
   3 Oxophenylpentanoyl CoA + H+ + NADPH ⇌ 3 Hydroxyphenylpentanoyl CoA + NADP+  (cytosol)
   Genes: k141_2549_189

64. 3 hydroxyacyl Coa dehydratase   3R  3 hydroxyphenylpentanoyl CoA
   3 Hydroxyphenylpentanoyl CoA ⇌ H2O + Phenyl pent 2 enoyl CoA  (cytosol)
   Genes: k141_2549_52

65. R hydroxy phenyl acyl CoA thioesterase  Phenyl C50
   3 Hydroxyphenylpentanoyl CoA + H2O → 3 Hydroxy 5 phenylpentanoic acic + CoA + H+  (cytosol)

66. R 3 Hydroxyacid Acyl CoA Synthetase  Phenyl C50
   3 Hydroxy 5 phenylpentanoic acic + ATP + CoA → 3 Hydroxyphenylpentanoyl CoA + AMP + Diphosphate  (cytosol)
   Genes: k141_1141_61

67. R  Hydroxyacyl CoANADP oxidoreductase
   3 Oxophenylhexanoyl CoA + H+ + NADPH ⇌ 3 Hydroxyphenylhexanoyl CoA + NADP+  (cytosol)
   Genes: k141_2549_189

68. 3 hydroxyacyl Coa dehydratase   3R  3 hydroxyphenylhexanoyl CoA
   3 Hydroxyphenylhexanoyl CoA ⇌ H2O + Phenyl hexa 2 enoyl CoA  (cytosol)
   Genes: k141_2549_52

69. R hydroxy phenyl acyl CoA thioesterase  Phenyl C60
   3 Hydroxyphenylhexanoyl CoA + H2O → 3 Hydroxy 6 phenylhexanoic acid + CoA + H+  (cytosol)

70. R 3 Hydroxyacid Acyl CoA Synthetase  Phenyl C60
   3 Hydroxy 6 phenylhexanoic acid + ATP + CoA → 3 Hydroxyphenylhexanoyl CoA + AMP + Diphosphate  (cytosol)
   Genes: k141_1141_61

71. R  Hydroxyacyl CoANADP oxidoreductase
   3 Oxophenylheptanoyl CoA + H+ + NADPH ⇌ 3 Hydroxyphenylheptanoyl CoA + NADP+  (cytosol)
   Genes: k141_2549_189

72. 3 hydroxyacyl Coa dehydratase   3R  3 hydroxyphenylheptanoyl CoA
   3 Hydroxyphenylheptanoyl CoA ⇌ H2O + Phenyl hepta 2 enoyl CoA  (cytosol)
   Genes: k141_2549_52

73. R hydroxy phenyl acyl CoA thioesterase  Phenyl C70
   3 Hydroxyphenylheptanoyl CoA + H2O → 3 Hydroxy 7 phenylheptanoic acid + CoA + H+  (cytosol)

74. R 3 Hydroxyacid Acyl CoA Synthetase  Phenyl C70
   3 Hydroxy 7 phenylheptanoic acid + ATP + CoA → 3 Hydroxyphenylheptanoyl CoA + AMP + Diphosphate  (cytosol)
   Genes: k141_1141_61

75. R  Hydroxyacyl CoANADP oxidoreductase
   3 Oxophenyloctanoyl CoA + H+ + NADPH ⇌ 3 Hydroxyphenyloctanoyl CoA + NADP+  (cytosol)
   Genes: k141_2549_189

76. 3 hydroxyacyl Coa dehydratase   3R  3 hydroxyphenyloctanoyl CoA
   3 Hydroxyphenyloctanoyl CoA ⇌ H2O + Phenyl octa 2 enoyl CoA  (cytosol)
   Genes: k141_2549_52

77. R hydroxy phenyl acyl CoA thioesterase  Phenyl C80
   3 Hydroxyphenyloctanoyl CoA + H2O → 3 Hydroxy 8 phenyloctanoic acid + CoA + H+  (cytosol)

78. R 3 Hydroxyacid Acyl CoA Synthetase  Phenyl C80
   3 Hydroxy 8 phenyloctanoic acid + ATP + CoA → 3 Hydroxyphenyloctanoyl CoA + AMP + Diphosphate  (cytosol)
   Genes: k141_1141_61

79. R  Hydroxyacyl CoANADP oxidoreductase
   3 Oxophenylnonanoyl CoA + H+ + NADPH ⇌ 3 Hydroxyphenylnonanoyl CoA + NADP+  (cytosol)
   Genes: k141_2549_189

80. 3 hydroxyacyl Coa dehydratase   3R  3 hydroxyphenylnonanoyl CoA
   3 Hydroxyphenylnonanoyl CoA ⇌ H2O + Phenyl nona 2 enoyl CoA  (cytosol)
   Genes: k141_2549_52

81. R hydroxy phenyl acyl CoA thioesterase  Phenyl C90
   3 Hydroxyphenylnonanoyl CoA + H2O → 3 Hydroxy 9 phenylnonanoic acid + CoA + H+  (cytosol)

82. R 3 Hydroxyacid Acyl CoA Synthetase  Phenyl C90
   3 Hydroxy 9 phenylnonanoic acid + ATP + CoA → 3 Hydroxyphenylnonanoyl CoA + AMP + Diphosphate  (cytosol)
   Genes: k141_1141_61

83. R  Hydroxyacyl CoANADP oxidoreductase
   3 Oxo 6 acetylthiohexanoyl CoA + H+ + NADPH ⇌ 3 Hydroxy 6 acetylthiohexanoyl CoA + NADP+  (cytosol)
   Genes: k141_2549_189

84. 3 hydroxyacyl Coa dehydratase   3R  3 hydroxy 6 acetylthiohexanoyl CoA
   3 Hydroxy 6 acetylthiohexanoyl CoA ⇌ 6 acetylthiohex 2 enoyl CoA + H2O  (cytosol)
   Genes: k141_2549_52

85. R hydroxy acetylthio acyl CoA thioesterase  Acetylthio C60
   3 Hydroxy 6 acetylthiohexanoyl CoA + H2O → 3 Hydroxy 6acetylthiohexanoic acid + CoA + H+  (cytosol)

86. R 3 Hydroxyacid Acyl CoA Synthetase  Acetylthio C60
   3 Hydroxy 6acetylthiohexanoic acid + ATP + CoA → 3 Hydroxy 6 acetylthiohexanoyl CoA + AMP + Diphosphate  (cytosol)
   Genes: k141_1141_61

87. R 3 Hydroxyacid Acyl CoA Synthetase  C160
   3 Hydroxyhexadecanoic acid + ATP + CoA → 3 Hydroxyhexadecanoyl CoA + AMP + Diphosphate  (cytosol)
   Genes: k141_1141_61

88. 3 hydroxyacyl Coa dehydratase   3R  3 hydroxyhexadecanoyl CoA
   3 Hydroxyhexadecanoyl CoA ⇌ H2O + Trans-Hexadec-2-enoyl-CoA  (cytosol)
   Genes: k141_2549_52

89. R hydroxy acyl CoA thioesterase  C160
   3 Hydroxyhexadecanoyl CoA + H2O → 3 Hydroxyhexadecanoic acid + CoA + H+  (cytosol)

90. R 3 Hydroxyacid Acyl CoA Synthetase  C50
   3 Hydroxypentanoic acid + ATP + CoA → 3 Hydroxpypentoyl CoA + AMP + Diphosphate  (cytosol)
   Genes: k141_1141_61

91. 3 hydroxyacyl Coa dehydratase   3R  3 hydroxypentanoyl CoA
   3 Hydroxpypentoyl CoA ⇌ H2O + Pent-2-enoyl-CoA  (cytosol)
   Genes: k141_2549_52

92. R hydroxy acyl CoA thioesterase  C50
   3 Hydroxpypentoyl CoA + H2O → 3 Hydroxypentanoic acid + CoA + H+  (cytosol)

93. R 3 Hydroxyacid Acyl CoA Synthetase  Acetylthio C40
   3 Hydroxy 4 acetylthiobutanoic acid + ATP + CoA → 3 Hydroxy 4 acetylthiobutanyl CoA + AMP + Diphosphate  (cytosol)
   Genes: k141_1141_61

94. 3 hydroxyacyl Coa dehydratase   3R  3 hydroxy 4 acetylthiobutanoyl CoA
   3 Hydroxy 4 acetylthiobutanyl CoA ⇌ 4 acetylthiobut 2 enoyl CoA + H2O  (cytosol)
   Genes: k141_2549_52

95. R hydroxy acetylthio acyl CoA thioesterase  Acetylthio C40
   3 Hydroxy 4 acetylthiobutanyl CoA + H2O → 3 Hydroxy 4 acetylthiobutanoic acid + CoA + H+  (cytosol)

Genes: k141_1141_61, k141_2549_52, k141_2549_189

Subsystem: PHAs Metabolism